Degradation of aromatic compounds - Sphaerotilus sulfidivorans
KEGG pathway snn01220
Organism: Sphaerotilus sulfidivorans (Prokaryotes > Bacteria > Betaproteobacteria > Sphaerotilus)
Derived from the reference map by orthology, which does not show that the pathway is active here.
Class: Pathway map

Microorganisms are known to be capable of degrading diverse chemical substances including man-made chemicals in the environment that are mostly aromatic compounds. This diagram illustrates combination patterns of reaction modules for biodegradation of aromatic compounds, consisting of three main types of ring dihydroxylation modules, followed by meta- or ortho-cleavage modules, together with an optional preprocessing module for converting methyl group to carboxyl group on the aromatic ring.

## Catechol meta-cleavage, catechol => acetyl-CoA / 4-methylcatechol => propanoyl-CoA (module M00569, complete in this genome)
(1) Catechol => 2-Hydroxymuconate semialdehyde. Catechol + Oxygen <=> 2-Hydroxymuconate semialdehyde (R00816, EC 1.13.11.2). Catalysed by catechol 2,3-dioxygenase: EWH46_19335.
(2) 2-Hydroxymuconate semialdehyde => 2-Hydroxymuconate. 2-Hydroxymuconate semialdehyde + NAD+ + H2O <=> 2-Hydroxymuconate + NADH + H+ (R02762, EC 1.2.1.85). Catalysed by aminomuconate-semialdehyde/2-hydroxymuconate-6-semialdehyde dehydrogenase: EWH46_19330.
(3) 2-Hydroxymuconate <=> gamma-Oxalocrotonate (R03966, EC 5.3.2.6). Catalysed by 4-oxalocrotonate tautomerase: EWH46_01900.
(4) gamma-Oxalocrotonate => 2-Hydroxy-2,4-pentadienoate. gamma-Oxalocrotonate <=> 2-Hydroxy-2,4-pentadienoate + CO2 (R02602, EC 4.1.1.77). Catalysed by 2-oxo-3-hexenedioate decarboxylase: dmpH (EWH46_19320).
(5) 2-Hydroxy-2,4-pentadienoate => 4-Hydroxy-2-oxopentanoate. 2-Hydroxy-2,4-pentadienoate + H2O <=> 4-Hydroxy-2-oxopentanoate (R02601, EC 4.2.1.80). Catalysed by 2-oxopent-4-enoate/cis-2-oxohex-4-enoate hydratase: EWH46_19325.
(6) 4-Hydroxy-2-oxopentanoate => Pyruvate + Acetaldehyde. Acetaldehyde + Pyruvate <=> 4-Hydroxy-2-oxopentanoate (R00750, EC 4.1.3.39). Catalysed by 4-hydroxy-2-oxovalerate/4-hydroxy-2-oxohexanoate aldolase: dmpG (EWH46_19310).
(7) Acetaldehyde => Acetyl-CoA. Acetaldehyde + CoA + NAD+ <=> Acetyl-CoA + NADH + H+ (R00228, EC 1.2.1.10). Catalysed by acetaldehyde/propanal dehydrogenase: EWH46_19315.
(8) New starting compound: 4-Methylcatechol => 2-Hydroxy-5-methyl-cis,cis-muconic semialdehyde. 4-Methylcatechol + Oxygen <=> 2-Hydroxy-5-methyl-cis,cis-muconic semialdehyde (R05295, EC 1.13.11.2). Catalysed by catechol 2,3-dioxygenase: EWH46_19335.
(9) 2-Hydroxy-5-methyl-cis,cis-muconic semialdehyde => 2-Hydroxy-5-methyl-cis,cis-muconate. 2-Hydroxy-5-methyl-cis,cis-muconic semialdehyde + NAD+ + H2O <=> 2-Hydroxy-5-methyl-cis,cis-muconate + NADH + H+ (R05353, EC 1.2.1.85). Catalysed by aminomuconate-semialdehyde/2-hydroxymuconate-6-semialdehyde dehydrogenase: EWH46_19330.
(10) 2-Hydroxy-5-methyl-cis,cis-muconate <=> 2-Oxo-5-methyl-cis-muconate (R05389, EC 5.3.2.6). Catalysed by 4-oxalocrotonate tautomerase: EWH46_01900.
(11) 2-Oxo-5-methyl-cis-muconate => 2-Hydroxy-cis-hex-2,4-dienoate. 2-Oxo-5-methyl-cis-muconate <=> 2-Hydroxy-cis-hex-2,4-dienoate + CO2 (R05374, EC 4.1.1.77). Catalysed by 2-oxo-3-hexenedioate decarboxylase: dmpH.
(12) 2-Hydroxy-cis-hex-2,4-dienoate => 4-Hydroxy-2-oxohexanoic acid. 2-Hydroxy-cis-hex-2,4-dienoate + H2O <=> 4-Hydroxy-2-oxohexanoic acid (R05864, EC 4.2.1.132). Catalysed by 2-oxopent-4-enoate/cis-2-oxohex-4-enoate hydratase: EWH46_19325.
(13) 4-Hydroxy-2-oxohexanoic acid => Pyruvate + Propanal. Propanal + Pyruvate <=> 4-Hydroxy-2-oxohexanoic acid (R05298, EC 4.1.3.43). Catalysed by 4-hydroxy-2-oxovalerate/4-hydroxy-2-oxohexanoate aldolase: dmpG.
(14) Propanal => Propanoyl-CoA. Propanal + NAD+ + CoA <=> Propanoyl-CoA + NADH + H+ (R09097, EC 1.2.1.87). Catalysed by acetaldehyde/propanal dehydrogenase: EWH46_19315.

## Benzene degradation, benzene => catechol (module M00548, complete in this genome)
(1) Benzene => Phenol. Benzene + Oxygen + NADH + H+ <=> Phenol + NAD+ + H2O (R10042, EC 1.14.13.244). Catalysed by phenol/toluene 2-monooxygenase (NADH) P3/A3: EWH46_19255; phenol/toluene 2-monooxygenase (NADH) P1/A1: EWH46_19265; phenol/toluene 2-monooxygenase (NADH) P2/A2: EWH46_19260; phenol/toluene 2-monooxygenase (NADH) P4/A4: EWH46_19250; phenol/toluene 2-monooxygenase (NADH) P5/A5: EWH46_19245; phenol/toluene 2-monooxygenase (NADH) P0/A0: EWH46_19270.
(2) Phenol => Catechol. Phenol + Oxygen + NADH + H+ <=> Catechol + NAD+ + H2O (R10043, EC 1.14.13.244). Catalysed by phenol/toluene 2-monooxygenase (NADH) P3/A3: EWH46_19255; phenol/toluene 2-monooxygenase (NADH) P1/A1: EWH46_19265; phenol/toluene 2-monooxygenase (NADH) P2/A2: EWH46_19260; phenol/toluene 2-monooxygenase (NADH) P4/A4: EWH46_19250; phenol/toluene 2-monooxygenase (NADH) P5/A5: EWH46_19245; phenol/toluene 2-monooxygenase (NADH) P0/A0: EWH46_19270.

## Further reactions
* trans-3-Hydroxycinnamate => trans-2,3-Dihydroxycinnamate. trans-3-Hydroxycinnamate + Oxygen + NADH + H+ <=> trans-2,3-Dihydroxycinnamate + H2O + NAD+ (R06787, EC 1.14.13.127). Catalysed by 3-(3-hydroxy-phenyl)propionate hydroxylase: EWH46_18960.
* 2-Hydroxy-5-carboxymethylmuconate semialdehyde => 5-Carboxymethyl-2-hydroxymuconate. 2-Hydroxy-5-carboxymethylmuconate semialdehyde + NAD+ + H2O <=> 5-Carboxymethyl-2-hydroxymuconate + NADH + H+ (R04418, EC 1.1.1.312). Catalysed by 2-hydroxy-4-carboxymuconate semialdehyde hemiacetal dehydrogenase: EWH46_19150.
* 2-Hydroxycyclohexane-1-carbonyl-CoA => 2-Oxocyclohexane-1-carbonyl-CoA. 2-Hydroxycyclohexane-1-carbonyl-CoA + NAD+ <=> 2-Oxocyclohexane-1-carbonyl-CoA + NADH + H+ (R05582, EC 1.1.1.-). Catalysed by 2-hydroxycyclohexanecarboxyl-CoA dehydrogenase: EWH46_09310.
* 3,4-Dihydroxybenzoate => 3-Carboxy-cis,cis-muconate. 3,4-Dihydroxybenzoate + Oxygen <=> 3-Carboxy-cis,cis-muconate (R01631, EC 1.13.11.3). Catalysed by protocatechuate 3,4-dioxygenase, beta subunit: EWH46_15640.
* 2-Carboxy-2,5-dihydro-5-oxofuran-2-acetate => 2-Oxo-2,3-dihydrofuran-5-acetate. 2-Carboxy-2,5-dihydro-5-oxofuran-2-acetate <=> 2-Oxo-2,3-dihydrofuran-5-acetate + CO2 (R03470, EC 4.1.1.44). Catalysed by 4-carboxymuconolactone decarboxylase: EWH46_18020.
* 4-Hydroxybenzoate => 3,4-Dihydroxybenzoate. 4-Hydroxybenzoate + Oxygen + NADPH + H+ <=> 3,4-Dihydroxybenzoate + NADP+ + H2O (R01298, EC 1.14.13.2). Catalysed by p-hydroxybenzoate 3-monooxygenase: pobA (EWH46_00370).
* 2,3-Dihydroxytoluene => 2-Hydroxy-6-keto-2,4-heptadienoate. 2,3-Dihydroxytoluene + Oxygen <=> 2-Hydroxy-6-keto-2,4-heptadienoate (R04089, EC 1.13.11.2). Catalysed by catechol 2,3-dioxygenase: EWH46_19335.
* Toluene => o-Cresol. Toluene + Oxygen + NADH + H+ <=> o-Cresol + NAD+ + H2O (R03560, EC 1.14.13.243). Catalysed by phenol/toluene 2-monooxygenase (NADH) P3/A3: EWH46_19255; phenol/toluene 2-monooxygenase (NADH) P1/A1: EWH46_19265; phenol/toluene 2-monooxygenase (NADH) P2/A2: EWH46_19260; phenol/toluene 2-monooxygenase (NADH) P4/A4: EWH46_19250; phenol/toluene 2-monooxygenase (NADH) P5/A5: EWH46_19245; phenol/toluene 2-monooxygenase (NADH) P0/A0: EWH46_19270.
* o-Cresol => 2,3-Dihydroxytoluene. o-Cresol + Oxygen + NADH + H+ <=> 2,3-Dihydroxytoluene + NAD+ + H2O (R03608, EC 1.14.13.243). Catalysed by phenol/toluene 2-monooxygenase (NADH) P3/A3: EWH46_19255; phenol/toluene 2-monooxygenase (NADH) P1/A1: EWH46_19265; phenol/toluene 2-monooxygenase (NADH) P2/A2: EWH46_19260; phenol/toluene 2-monooxygenase (NADH) P4/A4: EWH46_19250; phenol/toluene 2-monooxygenase (NADH) P5/A5: EWH46_19245; phenol/toluene 2-monooxygenase (NADH) P0/A0: EWH46_19270.
* 2-Hydroxy-5-carboxymethylmuconate semialdehyde => 5-Carboxymethyl-2-hydroxymuconate. 2-Hydroxy-5-carboxymethylmuconate semialdehyde + NADP+ + H2O <=> 5-Carboxymethyl-2-hydroxymuconate + NADPH + H+ (R04419, EC 1.1.1.312). Catalysed by 2-hydroxy-4-carboxymuconate semialdehyde hemiacetal dehydrogenase: EWH46_19150.
* Phenol => 4-Hydroxybenzoate. 4-Hydroxybenzoate <=> Phenol + CO2 (R01238, EC 4.1.1.61). Catalysed by flavin prenyltransferase: EWH46_02835.
* epsilon-Caprolactone => 6-Hydroxyhexanoic acid. epsilon-Caprolactone + H2O <=> 6-Hydroxyhexanoic acid (R03751, EC 3.1.1.17). Catalysed by gluconolactonase: EWH46_19865.
* 3-Vinylcatechol => 2-Hydroxy-6-oxoocta-2,4,7-trienoate. 3-Vinylcatechol + Oxygen <=> 2-Hydroxy-6-oxoocta-2,4,7-trienoate (R05404, EC 1.13.11.2). Catalysed by catechol 2,3-dioxygenase: EWH46_19335.
* 3-(3-Hydroxyphenyl)propanoic acid => 3-(2,3-Dihydroxyphenyl)propanoate. 3-(3-Hydroxyphenyl)propanoic acid + Oxygen + NADH + H+ <=> 3-(2,3-Dihydroxyphenyl)propanoate + H2O + NAD+ (R06786, EC 1.14.13.127). Catalysed by 3-(3-hydroxy-phenyl)propionate hydroxylase: EWH46_18960.
* 1-Hydroxymethylnaphthalene => 1-Naphthaldehyde. 1-Hydroxymethylnaphthalene + NAD+ <=> 1-Naphthaldehyde + NADH + H+ (R06917, EC 1.1.1.1). Catalysed by S-(hydroxymethyl)glutathione dehydrogenase / alcohol dehydrogenase: EWH46_19225.
* (2-Naphthyl)methanol => 2-Naphthaldehyde. (2-Naphthyl)methanol + NAD+ <=> 2-Naphthaldehyde + NADH + H+ (R06927, EC 1.1.1.1). Catalysed by S-(hydroxymethyl)glutathione dehydrogenase / alcohol dehydrogenase: EWH46_19225.

## Modules complete in this genome
* Benzene degradation, benzene => catechol (M00548)
* Catechol meta-cleavage, catechol => acetyl-CoA / 4-methylcatechol => propanoyl-CoA (M00569)
